# Exopolysaccharide biosynthesis - Colwellia sp. Arc7-D
KEGG pathway cola00543
Organism: Colwellia sp. Arc7-D (Prokaryotes > Bacteria > other Gammaproteobacteria > Colwellia)
The steps and any description are KEGG's general ones. This genome's genes are matched to them by orthology.
Only part of this genome's gene assignments is listed here.
Class: Metabolism > Glycan biosynthesis and metabolism

[Genes]
- DBO93_01155: serine acetyltransferase [K00640; EC 2.3.1.30]
- cysE (DBO93_04060): serine O-acetyltransferase [K00640; EC 2.3.1.30]
- DBO93_03730: undecaprenyl-phosphate alpha-N-acetylglucosaminyl 1-phosphate transferase [K02851; EC 2.7.8.33, 2.7.8.35]
